Vitamin B6 metabolism in an organism or community that the file does not name
Subsystem of 1496.5450.PATRIC.KEGGprot.bhi (csbl/cdifficile_diet_interactions), a genome-scale metabolic model of an organism or community that the file does not name. It holds 10 reactions and 6 genes.
The model file names no subsystems; reactions are grouped by the subsystem or pathway that their identifiers have in BiGG, VMH, KEGG or MetaCyc, so a group may be only a fragment of its pathway.
Identifiers like cdf:CD630_21180 are KEGG genes, often of other species, which seem to stand in for this genome's matching genes.

1. O-Phospho-4-hydroxy-L-threonine phospho-lyase (adding water), EC 4.2.3.1
   4-(Phosphonooxy)-threonine + H2O -> 4-Hydroxy-L-threonine + Phosphate  (cytosol)
   Genes: cdf:CD630_21180 or bcg:BCG9842_B3356

2. Pyridoxine:oxygen oxidoreductase (deaminating), EC 1.1.3.12, 1.4.3.5
   Pyridoxol + O2 -> Pyridoxal + H2O2  (cytosol)
   Genes: ccb:Clocel_4056 or metz:METMT2_0748

3. Rxnbwi-11.D, EC 2.7.1.35
   ATP + Pyridoxal <-> ADP + Pyridoxal phosphate + H+  (cytosol)
   Genes: cdf:CD630_13530

4. Pyridoxamine:oxygen oxidoreductase (deaminating), EC 1.4.3.5
   PM + H2O + O2 -> NH3 + H2O2 + Pyridoxal  (cytosol)
   Genes: ccb:Clocel_4056 or metz:METMT2_0748

5. NAD-dependent threonine 4-phosphate dehydrogenase, EC 1.1.1.262
   NAD + 4-(Phosphonooxy)-threonine <-> 2-Amino-3-oxo-4-phosphonooxybutyrate + NADH + H+  (cytosol)
   Genes: rhj:HZY79_12550

6. rxn05116
   H+ + 2-Amino-3-oxo-4-phosphonooxybutyrate -> 3-Amino-2-oxopropyl phosphate + CO2  (cytosol)
   Genes: rhj:HZY79_12550

7. 2.7.1.35 (Plastidal), EC 2.7.1.-
   ATP + Pyridoxol <-> ADP + H+ + Pyridoxine phosphate  (cytosol)
   Genes: cdf:CD630_13530

8. 1.4.3.5 (Plastidal)
   Pyridoxine phosphate + O2 -> Pyridoxal phosphate + H2O2  (cytosol)
   Genes: ccb:Clocel_4056 or metz:METMT2_0748

9. 2.7.1.35 (Plastidal)
   ATP + PM <-> ADP + H+ + Pyridoxamine phosphate  (cytosol)
   Genes: cdf:CD630_13530

10. 1.4.3.5 (Plastidal)
   Pyridoxamine phosphate + H2O + O2 -> NH3 + Pyridoxal phosphate + H2O2  (cytosol)
   Genes: ccb:Clocel_4056 or metz:METMT2_0748